One subsystem of KBase model GCF_000255295.1, a genome-scale metabolic model of Corallococcus coralloides DSM 2259: 4 reactions and 6 genes.
The model file names no subsystems; reactions are grouped by the subsystem or pathway that their identifiers have in BiGG, VMH, KEGG or MetaCyc, so a group may be only a fragment of its pathway.

1. Coenzyme B:coenzyme M:methanophenazine oxidoreductase, EC 1.8.98.1
   H+ + CoM-S-S-CoB + Dihydromethanophenazine => CoM + HTP + Methanophenazine  (cytosol)
   Genes: COCOR_RS26825

2. ATP:D-fructose-6-phosphate 1-phosphotransferase, EC 2.7.1.11
   ATP + D-fructose-6-phosphate <=> ADP + H+ + D-fructose-1,6-bisphosphate  (cytosol)
   Genes: COCOR_RS19635 and COCOR_RS34905

3. D-Fructose-1,6-bisphosphate 1-phosphohydrolase, EC 3.1.3.11
   H2O + D-fructose-1,6-bisphosphate => Phosphate + D-fructose-6-phosphate  (cytosol)
   Genes: COCOR_RS16580

4. D-fructose-1,6-bisphosphate D-glyceraldehyde-3-phosphate-lyase (glycerone-phosphate-forming), EC 4.1.2.13
   D-fructose-1,6-bisphosphate <=> Glycerone-phosphate + Glyceraldehyde3-phosphate  (cytosol)
   Genes: COCOR_RS21295 and COCOR_RS07245

Subsystem: Methane metabolism